A KEGG organism pathway
Organism: Algoriphagus halophytocola (Prokaryotes > Bacteria > Bacteroidota > Algoriphagus)
Projected from a reference pathway through KEGG orthologs, so not all of it need apply to this organism.
Only part of this genome's gene assignments is listed here.

## Reactions
Nitrite => Ammonia. Ammonia + 3 NAD+ + 2 H2O <=> Nitrite + 3 NADH + 3 H+ (R00787, EC 1.7.1.15). Catalysed by nitrite reductase (NADH) large subunit: nirB (OM944_12485); nitrite reductase (NADH) small subunit: nirD (OM944_12490).

Name of this pathway: Nitrogen cycle - Algoriphagus halophytocola
KEGG pathway ahao01310
Class: Pathway map

This map is essentially the same as map00910 Nitrogen metabolism, but an emphasis here is how chemical compounds are transformed as a biogeochemical cycle and how different microorganisms are involved in specific transformation processes represented by KEGG module M numbers. They include: nitrogen fixation of converting atmospheric nitrogen to ammonia by diazotrophs, such as Rhizobium and Klebsiella, nitrification or oxidation of ammonia to nitrite and nitrate by denitrifying bacteria, such as Nitrosospira, denitrification or reduction of nitrate ultimately to molecular nitrogen by denitrifying bacteria, such as Pseudomonas, dissimilatory nitrate reduction from nitrate to ammonia by many bacteria including Enterobacteria, and annamox or anaerobic ammonium oxidation for conversion of nitrite and ammonium ion directly to molecular nitrogen by certain Planctomycetota. In the nitrogen cycle, eukaryotes are involved only in the energy-consuming assimilatory nitrate reduction. More details of organism groups responsible for each transformation step can be viewed from Taxonomy mapping.
